A KEGG organism pathway
Organism: Escherichia coli O78:H11:K80 H10407 (ETEC) (Prokaryotes > Bacteria > Enterobacteria > Escherichia)
Genes are placed on KEGG's reference pathway by orthology. The organism may not use every step.

[Reaction sequence 1]
1) Acetyl-CoA + Oxaloacetate <=> Citrate. Citrate + CoA <=> Acetyl-CoA + H2O + Oxaloacetate (R00351, EC 2.3.3.1). Catalysed by citrate synthase: ETEC_0731.
2) Citrate <=> Isocitrate. Citrate <=> cis-Aconitate + H2O (R01325, EC 4.2.1.3). Catalysed by aconitate hydratase: ETEC_0778, ETEC_1380; aconitate hydratase 2 / 2-methylisocitrate dehydratase: ETEC_0114. Then: Isocitrate <=> cis-Aconitate + H2O (R01900, EC 4.2.1.3). Catalysed by aconitate hydratase: ETEC_0778, ETEC_1380; aconitate hydratase 2 / 2-methylisocitrate dehydratase: ETEC_0114. Alternatively: Citrate <=> Isocitrate (R01324, EC 4.2.1.3). Catalysed by aconitate hydratase: ETEC_0778, ETEC_1380; aconitate hydratase 2 / 2-methylisocitrate dehydratase: ETEC_0114.
3) Isocitrate => 2-Oxoglutarate. Isocitrate + NADP+ <=> Oxalosuccinate + NADPH + H+ (R01899, EC 1.1.1.42). Catalysed by isocitrate dehydrogenase: ETEC_1260. Then: Oxalosuccinate <=> 2-Oxoglutarate + CO2 (R00268, EC 1.1.1.42). Catalysed by isocitrate dehydrogenase: ETEC_1260. Alternatively: Isocitrate + NADP+ <=> 2-Oxoglutarate + CO2 + NADPH + H+ (R00267, EC 1.1.1.42). Catalysed by isocitrate dehydrogenase: ETEC_1260.
4) 2-Oxoglutarate + Enzyme N6-(lipoyl)lysine => [Dihydrolipoyllysine-residue succinyltransferase] S-succinyldihydrolipoyllysine. 2-Oxoglutarate + Thiamin diphosphate <=> 3-Carboxy-1-hydroxypropyl-ThPP + CO2 (R00621, EC 1.2.4.2). Catalysed by 2-oxoglutarate dehydrogenase E1 component: ETEC_0736. Then: 3-Carboxy-1-hydroxypropyl-ThPP + Enzyme N6-(lipoyl)lysine <=> [Dihydrolipoyllysine-residue succinyltransferase] S-succinyldihydrolipoyllysine + Thiamin diphosphate (R03316, EC 1.2.4.2). Catalysed by 2-oxoglutarate dehydrogenase E1 component: ETEC_0736. Alternatively: 2-Oxoglutarate + Enzyme N6-(lipoyl)lysine <=> [Dihydrolipoyllysine-residue succinyltransferase] S-succinyldihydrolipoyllysine + CO2 (R01700, EC 1.2.4.2). Catalysed by 2-oxoglutarate dehydrogenase E1 component: ETEC_0736.
5) [Dihydrolipoyllysine-residue succinyltransferase] S-succinyldihydrolipoyllysine <=> Succinyl-CoA + Enzyme N6-(dihydrolipoyl)lysine. Succinyl-CoA + Enzyme N6-(dihydrolipoyl)lysine <=> CoA + [Dihydrolipoyllysine-residue succinyltransferase] S-succinyldihydrolipoyllysine (R02570, EC 2.3.1.61). Catalysed by 2-oxoglutarate dehydrogenase E2 component (dihydrolipoamide succinyltransferase): ETEC_0737.
6) Enzyme N6-(dihydrolipoyl)lysine <=> Enzyme N6-(lipoyl)lysine. Enzyme N6-(dihydrolipoyl)lysine + NAD+ <=> Enzyme N6-(lipoyl)lysine + NADH + H+ (R07618, EC 1.8.1.4). Catalysed by dihydrolipoyl dehydrogenase: ETEC_0112.
7) Succinyl-CoA <=> Succinate. ATP + Succinate + CoA <=> ADP + Orthophosphate + Succinyl-CoA (R00405, EC 6.2.1.5). Catalysed by succinyl-CoA synthetase alpha subunit: ETEC_0739; succinyl-CoA synthetase beta subunit: ETEC_0738.
8) Succinate <=> Fumarate. Quinone + Succinate <=> Hydroquinone + Fumarate (R02164, EC 1.3.5.1). Catalysed by succinate dehydrogenase flavoprotein subunit: ETEC_0734; succinate dehydrogenase iron-sulfur subunit: ETEC_0735; succinate dehydrogenase cytochrome b subunit: ETEC_0732; succinate dehydrogenase membrane anchor subunit: ETEC_0733; succinate dehydrogenase flavoprotein subunit: ETEC_4503; succinate dehydrogenase iron-sulfur subunit: ETEC_4502; succinate dehydrogenase subunit C: ETEC_4501; succinate dehydrogenase subunit D: ETEC_4500.
9) Fumarate <=> (S)-Malate. (S)-Malate <=> Fumarate + H2O (R01082, EC 4.2.1.2). Catalysed by fumarate hydratase D: ETEC_1708; fumarate hydratase, class I: ETEC_4432, ETEC_1646; fumarate hydratase, class II: ETEC_1645; fumarate hydratase E: ETEC_3122.
10) (S)-Malate => Oxaloacetate. (S)-Malate + NAD+ <=> Oxaloacetate + NADH + H+ (R00342, EC 1.1.1.37). Catalysed by malate dehydrogenase: ETEC_3497. Alternatively: (S)-Malate + Quinone <=> Oxaloacetate + Hydroquinone (R00361, EC 1.1.5.4). Catalysed by malate dehydrogenase (quinone): ETEC_2344.

[Reaction sequence 2]
1) Pyruvate + Thiamin diphosphate => 2-(alpha-Hydroxyethyl)thiamine diphosphate. Pyruvate + Thiamin diphosphate <=> 2-(alpha-Hydroxyethyl)thiamine diphosphate + CO2 (R00014, EC 1.2.4.1). Catalysed by pyruvate dehydrogenase E1 component: ETEC_0110.
2) 2-(alpha-Hydroxyethyl)thiamine diphosphate + Enzyme N6-(lipoyl)lysine <=> [Dihydrolipoyllysine-residue acetyltransferase] S-acetyldihydrolipoyllysine + Thiamin diphosphate (R03270, EC 1.2.4.1). Catalysed by pyruvate dehydrogenase E1 component: ETEC_0110.
3) [Dihydrolipoyllysine-residue acetyltransferase] S-acetyldihydrolipoyllysine <=> Acetyl-CoA + Enzyme N6-(dihydrolipoyl)lysine. Acetyl-CoA + Enzyme N6-(dihydrolipoyl)lysine <=> CoA + [Dihydrolipoyllysine-residue acetyltransferase] S-acetyldihydrolipoyllysine (R02569, EC 2.3.1.12). Catalysed by pyruvate dehydrogenase E2 component (dihydrolipoyllysine-residue acetyltransferase): ETEC_0111.
Alternative to steps 1-3: Pyruvate => Acetyl-CoA. Pyruvate + CoA + NAD+ <=> Acetyl-CoA + CO2 + NADH + H+ (R00209, EC 1.2.1.104). Catalysed by pyruvate dehydrogenase E1 component: ETEC_0110; dihydrolipoyl dehydrogenase: ETEC_0112; pyruvate dehydrogenase E2 component (dihydrolipoyllysine-residue acetyltransferase): ETEC_0111. Alternatively: 2 Reduced ferredoxin + Acetyl-CoA + CO2 + 2 H+ <=> 2 Oxidized ferredoxin + Pyruvate + CoA (R01196, EC 1.2.7.1). Catalysed by pyruvate-ferredoxin/flavodoxin oxidoreductase: ETEC_1452. Alternatively: Pyruvate + CoA + Oxidized flavodoxin <=> Acetyl-CoA + CO2 + Reduced flavodoxin (R10866, EC 1.2.8.1). Catalysed by pyruvate-ferredoxin/flavodoxin oxidoreductase: ETEC_1452.
4) Enzyme N6-(dihydrolipoyl)lysine <=> Enzyme N6-(lipoyl)lysine. Reaction R07618 (ETEC_0112), as in step 6 of reaction sequence 1.

[Further reactions]
Oxaloacetate => Phosphoenolpyruvate. ATP + Oxaloacetate <=> ADP + Phosphoenolpyruvate + CO2 (R00341, EC 4.1.1.49). Catalysed by phosphoenolpyruvate carboxykinase (ATP): ETEC_3653.

[Compounds on the reference map, across all species]
Pyruvate; Acetyl-CoA; 2-Oxoglutarate; Oxaloacetate; Succinate; Thiamin diphosphate; Phosphoenolpyruvate; Succinyl-CoA; Fumarate; (S)-Malate; Citrate; Isocitrate; cis-Aconitate; 2-(alpha-Hydroxyethyl)thiamine diphosphate; Oxalosuccinate; 3-Carboxy-1-hydroxypropyl-ThPP; Enzyme N6-(lipoyl)lysine; Enzyme N6-(dihydrolipoyl)lysine; [Dihydrolipoyllysine-residue succinyltransferase] S-succinyldihydrolipoyllysine; [Dihydrolipoyllysine-residue acetyltransferase] S-acetyldihydrolipoyllysine

Name of this pathway: Citrate cycle (TCA cycle) - Escherichia coli O78:H11:K80 H10407 (ETEC)
KEGG pathway elh00020
Class: Metabolism > Carbohydrate metabolism

The citrate cycle (TCA cycle, Krebs cycle) is an important aerobic pathway for the final steps of the oxidation of carbohydrates and fatty acids. The cycle starts with acetyl-CoA, the activated form of acetate, derived from glycolysis and pyruvate oxidation for carbohydrates and from beta oxidation of fatty acids. The two-carbon acetyl group in acetyl-CoA is transferred to the four-carbon compound of oxaloacetate to form the six-carbon compound of citrate. In a series of reactions two carbons in citrate are oxidized to CO2 and the reaction pathway supplies NADH for use in the oxidative phosphorylation and other metabolic processes. The pathway also supplies important precursor metabolites including 2-oxoglutarate. At the end of the cycle the remaining four-carbon part is transformed back to oxaloacetate. According to the genome sequence data, many organisms seem to lack genes for the full cycle, but contain genes for specific segments.

[Modules complete in this genome]
Citrate cycle, first carbon oxidation, oxaloacetate => 2-oxoglutarate (M00010)
Citrate cycle, second carbon oxidation, 2-oxoglutarate => oxaloacetate (M00011)
Gluconeogenesis, oxaloacetate => fructose-6P (M00003)
Citrate cycle (TCA cycle, Krebs cycle) (M00009)
Pyruvate oxidation, pyruvate => acetyl-CoA (M00307)
Methylcitrate cycle (M00982)

[Related pathways]
Glycolysis / Gluconeogenesis; Ascorbate and aldarate metabolism; Fatty acid biosynthesis; Fatty acid degradation; Oxidative phosphorylation; Arginine biosynthesis; Alanine, aspartate and glutamate metabolism; Valine, leucine and isoleucine degradation; Tyrosine metabolism; D-Amino acid metabolism; Glyoxylate and dicarboxylate metabolism
